Arginine biosynthesis - Enterobacter sp. HK169
KEGG pathway enhk00220
Organism: Enterobacter sp. HK169 (Prokaryotes > Bacteria > Enterobacteria > Enterobacter)
The steps and any description are KEGG's general ones. This genome's genes are matched to them by orthology.
Only part of this genome's gene assignments is listed here.
Class: Metabolism > Amino acid metabolism

## Ornithine biosynthesis, glutamate => ornithine (module M00028, complete in this genome)
1) L-Glutamate => N-Acetyl-L-glutamate. Acetyl-CoA + L-Glutamate <=> CoA + N-Acetyl-L-glutamate (R00259, EC 2.3.1.1). Catalysed by amino-acid N-acetyltransferase: argA (EnteroDNA1_01949).
2) N-Acetyl-L-glutamate => N-Acetyl-L-glutamate 5-phosphate. ATP + N-Acetyl-L-glutamate <=> ADP + N-Acetyl-L-glutamate 5-phosphate (R02649, EC 2.7.2.8). Catalysed by acetylglutamate kinase: argB (EnteroDNA1_02649).
3) N-Acetyl-L-glutamate 5-phosphate => N-Acetyl-L-glutamate 5-semialdehyde. N-Acetyl-L-glutamate 5-semialdehyde + Orthophosphate + NADP+ <=> N-Acetyl-L-glutamate 5-phosphate + NADPH + H+ (R03443, EC 1.2.1.38). Catalysed by N-acetyl-gamma-glutamyl-phosphate reductase: argC (EnteroDNA1_02650).
4) N-Acetyl-L-glutamate 5-semialdehyde => N-Acetylornithine. N-Acetylornithine + 2-Oxoglutarate <=> N-Acetyl-L-glutamate 5-semialdehyde + L-Glutamate (R02283, EC 2.6.1.11). Catalysed by acetylornithine/N-succinyldiaminopimelate aminotransferase: argD (EnteroDNA1_02422).
5) N-Acetylornithine => L-Ornithine. N-Acetylornithine + H2O <=> Acetate + L-Ornithine (R00669, EC 3.5.1.16). Catalysed by acetylornithine deacetylase: argE (EnteroDNA1_02651).

## Arginine biosynthesis, ornithine => arginine (module M00844, complete in this genome)
1) Carbamoyl phosphate + L-Ornithine => L-Citrulline. Carbamoyl phosphate + L-Ornithine <=> Orthophosphate + L-Citrulline (R01398, EC 2.1.3.3). Catalysed by ornithine carbamoyltransferase: argF_1 (EnteroDNA1_03258), argF_2 (EnteroDNA1_03264).
2) L-Citrulline + L-Aspartate => N-(L-Arginino)succinate. ATP + L-Citrulline + L-Aspartate <=> AMP + Diphosphate + N-(L-Arginino)succinate (R01954, EC 6.3.4.5). Catalysed by argininosuccinate synthase: argG (EnteroDNA1_02251).
3) N-(L-Arginino)succinate => L-Arginine + Fumarate. N-(L-Arginino)succinate <=> Fumarate + L-Arginine (R01086, EC 4.3.2.1). Catalysed by argininosuccinate lyase: argH (EnteroDNA1_02648).

## Ornithine-ammonia cycle (module M00978, partly present)
1) Ammonia => L-Glutamine. ATP + L-Glutamate + Ammonia <=> ADP + Orthophosphate + L-Glutamine (R00253, EC 6.3.1.2). Catalysed by glutamine synthetase: glnA (EnteroDNA1_02720).
2) L-Glutamine => Carbamoyl phosphate. 2 ATP + L-Glutamine + HCO3- + H2O <=> 2 ADP + Orthophosphate + L-Glutamate + Carbamoyl phosphate (R00575, EC 6.3.5.5). Catalysed by carbamoyl-phosphate synthase large subunit: carB (EnteroDNA1_03447); carbamoyl-phosphate synthase small subunit: carA (EnteroDNA1_03446).
3) Carbamoyl phosphate => L-Citrulline. Reaction R01398 (argF_1, argF_2), as in step 1 of module M00844.
4) L-Citrulline => N-(L-Arginino)succinate. Reaction R01954 (argG), as in step 2 of module M00844.
5) N-(L-Arginino)succinate => L-Arginine. Reaction R01086 (argH), as in step 3 of module M00844.
6) L-Arginine => CO2 + Ammonia. Reaction R13308.

## Further reactions
* N-Acetyl-L-citrulline => L-Citrulline. N-Acetyl-L-citrulline + H2O <=> Acetate + L-Citrulline (R09107, EC 3.5.1.16). Catalysed by acetylornithine deacetylase: argE.
* L-Glutamate <=> Ammonia. L-Glutamate + NADP+ + H2O <=> 2-Oxoglutarate + Ammonia + NADPH + H+ (R00248, EC 1.4.1.4). Catalysed by glutamate dehydrogenase (NADP+): gdhA (EnteroDNA1_00203).
* L-Arginine <=> L-Citrulline. L-Arginine + H2O <=> L-Citrulline + Ammonia (R00552, EC 3.5.3.6). Catalysed by arginine deiminase: arcA_1 (EnteroDNA1_03260).
* L-Glutamine => Ammonia. L-Glutamine + H2O <=> L-Glutamate + Ammonia (R00256, EC 3.5.1.2, 6.3.5.5). Catalysed by glutaminase: glsA2 (EnteroDNA1_00614); carbamoyl-phosphate synthase large subunit: carB; carbamoyl-phosphate synthase small subunit: carA.
* Urea => Ammonia + HCO3-. Urea + 2 H2O <=> HCO3- + 2 Ammonia (R13420, EC 3.5.1.5). Catalysed by urease subunit alpha: ureC (EnteroDNA1_02134); urease subunit beta: ureB (EnteroDNA1_02133); urease subunit gamma: ureA (EnteroDNA1_02132).
* 2-Oxoglutarate => L-Glutamate. L-Alanine + 2-Oxoglutarate <=> Pyruvate + L-Glutamate (R00258, EC 2.6.1.2). Catalysed by alanine-synthesizing transaminase: alaA (EnteroDNA1_01471).
* 2-Oxoglutarate => L-Glutamate. L-Aspartate + 2-Oxoglutarate <=> Oxaloacetate + L-Glutamate (R00355, EC 2.6.1.1). Catalysed by aspartate aminotransferase: aspC (EnteroDNA1_04225).

## Modules complete in this genome
* Ornithine biosynthesis, glutamate => ornithine (M00028)
* Arginine biosynthesis, ornithine => arginine (M00844)
